Exchange and demand reactions in an organism or community that the file does not name
Subsystem of unknown_taxon_SEED_model (freiburgermsu/CommScores), a genome-scale metabolic model of an organism or community that the file does not name. It holds 164 reactions.

Boundary reactions, extracellular, both ways: H+; Fumarate; Nitrite; Ornithine; Galactose; Succinate; 4-Hydroxybenzoate; L-methionine R-oxide; Pb; Xylose; Glycine; PPi; Putrescine; Salicin; L-Proline; Na+; Cd2+; GLUM; D-Fructose; Glycerol-3-phosphate; Urea; Ca2+; Cu2+; L-Leucine; L-Arabinose; D-Mannitol; Cys-Gly; GLCN; NH3; Ni2+; hexanesulfonate; Maltose; K+; Glycerol; Phosphate; GABA; D-glucose-6-phosphate; L-Methionine; Citrate; Zn2+; fe3; Palmitate; L-Histidine; D-Glucose; Deoxycytidine; Sucrose; ethanesulfonate; Dulcose; Taurine; 2-keto-3-deoxygluconate; D-Serine; Spermidine; L-Serine; Acetate; Ferrichrome; D-Methionine; L-Aspartate; N-Acetyl-D-glucosamine; Gly-Cys; L-Lysine; Ursin; Glucuronate; XAN; L-Asparagine; Allantoin; Amylotriose; D-Galacturonate; Heme; D-Alanine; Cytosine; Molybdate; L-Malate; D-Mannose; Thiamin; L-Lactate; L-Glutamate; Isethionate; butanesulfonate; BET; L-Tryptophan; Formate; Sulfate; Myristic acid; D-Glucarate; Phosphonate; Mn2+; L-Methionine S-oxide; 2-Oxoglutarate; Aminoethanol; D-Malate; L-Cysteate; Fe(III)dicitrate; Nitrate; L-Arginine; MOPS; TRHL; D-Ribose; HYXN; Sulfoacetate; Mg; H2S2O3; L-Tyrosine; L-Isoleucine; Vitamin B12; methanesulfonate; Uracil; L-Glutamine; L-Valine; ocdca; Thymine; L-Rhamnose; L-Phenylalanine; L-Fucose 1-phosphate; CELB; L-Inositol; Adenine; L-Cystine; GSH; Calomide; Ala-Ala; L-Ascorbate; N-Acetylmuramate; Choline; Fe2+; Ubiquinone-8; Ubiquinol-8; Cbl; Maltohexaose; Cl-; Arsenite; Nicotinamide ribonucleotide; PAN; Co2+; D-mannose-6-phosphate; D-Galactonate; Phenylpropanoate; Hg2+; Propionate; L-Threonine; L-Homoserine; MTTL; Pyruvate; H2O; Tetrathionate; Methane; O2; BDOH; Methanol; CO2; Enterobactin.
Boundary reactions, extracellular, both ways: Fe-enterochlin; Ethanol; Acetaldehyde; NO; H2; D-Lactate; (R)-1,2-Propanediol; H2S; Sulfite; L-Alanine.
Boundary reactions, cytosol, both ways: 4-5-dihydroxy-2-3-pentanedione; glycogen(n-1); S-Adenosyl-4-methylthio-2-oxobutanoate; Biomass.